Xylella fastidiosa 9a5c (ModelSEED/ProjectNotebooks), a genome-scale metabolic model of Xylella fastidiosa 9a5c: subsystems with one or two reactions
The model file names no subsystems; reactions are grouped by the subsystem or pathway that their identifiers have in BiGG, VMH, KEGG or MetaCyc, so a group may be only a fragment of its pathway.

- 2-Oxo-6-aminocaproate -> H2O + delta1-Piperideine-2-carboxylate + H+ in the cytosol. 6-Amino-2-oxohexanoate cyclation, spontaneous (no gene).
- L-Lysine <-> L-beta-Lysine in the cytosol. L-Lysine 2,3-aminomutase (EC 5.4.3.2), encoded by peg_2459.
Subsystem: Lysine degradation

- Pyruvate + L-Aspartate4-semialdehyde -> 2 H2O + H+ + Dihydrodipicolinate in the cytosol. L-Aspartate-4-semialdehyde hydro-lyase (adding pyruvate and (EC 4.2.1.52), encoded by peg_960.
Subsystem: L-lysine biosynthesis I

- D-fructose-6-phosphate + ATP <-> D-fructose-1,6-bisphosphate + ADP in the cytosol. ATP:D-fructose-6-phosphate 1-phosphotransferase (EC 2.7.1.11), encoded by peg_274.
- D-fructose-1,6-bisphosphate <-> Glycerone-phosphate + Glyceraldehyde3-phosphate in the cytosol. D-Fructose-1,6-bisphosphate D-glyceraldehyde-3-phosphate-lyase (EC 4.1.2.13), encoded by peg_823.
Subsystem: Methane metabolism

- D-fructose-6-phosphate + Glyceraldehyde3-phosphate <-> D-Xylulose5-phosphate + D-Erythrose4-phosphate in the cytosol. D-Fructose 6-phosphate:D-glyceraldehyde-3-phosphate glycolaldehyde (EC 2.2.1.1), encoded by peg_1925.
- Sedoheptulose 1,7-bisphosphate <-> Glycerone-phosphate + D-Erythrose4-phosphate in the cytosol. Sedoheptulose 1,7-bisphosphate D-glyceraldehyde-3-phosphate-lyase (EC 4.1.2.-, 4.1.2.13), encoded by peg_823.
Subsystem: Carbon fixation in photosynthetic organisms

- 2-Aminoadipate 6-semialdehyde -> H2O + H+ + delta1-Piperideine-6-L-carboxylate in the cytosol. 2-Aminoadipate 6-semialdehyde (EC 1.4.1.18), spontaneous (no gene).
Subsystem: Tropane, piperidine and pyridine alkaloid biosynthesis

- Isopentenyldiphosphate + Farnesyldiphosphate -> PPi + trans,trans,cis-Geranylgeranyl diphosphate in the cytosol. Farnesyl diphosphate:Isopentenyl diphosphate farnesyl transferase (EC 2.5.1.-), encoded by peg_1047.
Subsystem: rubber biosynthesis

- NAD + 4MOP + CoA <-> CO2 + Isovaleryl-CoA + NADH in the cytosol. 4-Methyl-2-oxopentanoate:NAD+ oxidoreductase (EC 1.2.1.25), encoded by GAP.
Subsystem: L-leucine degradation I

- H+ + H2CO3 <-> CO2 + H2O in the cytosol. Carbonic acid hydro-lyase (EC 4.2.1.1), encoded by peg_877.
- 2 H+ + Carbamate <-> CO2 + NH3 in the cytosol. carbamate hydro-lyase (EC 3.5.1.110, 4.2.1.104), spontaneous (no gene).
Subsystem: Nitrogen metabolism

- H+ + L-Aspartate -> CO2 + beta-Alanine in the cytosol. L-Aspartate 1-carboxy-lyase (EC 4.1.1.11, 4.1.1.15), encoded by peg_231.
- Pantoate + beta-Alanine + ATP -> PPi + AMP + PAN in the cytosol. (R)-Pantoate:beta-alanine ligase (AMP-forming) (EC 6.3.2.1), encoded by peg_230.
Subsystem: beta-Alanine metabolism

- L-Glutamate + L-3-Cyanoalanine <-> H2O + gamma-Glutamyl-beta-cyanoalanine in the cytosol. (5-Glutamyl)-peptide:amino-acid 5-glutamyltransferase (EC 2.3.2.2), encoded by peg_981.
Subsystem: Cyanoamino acid metabolism

- ATP + D-Tagatose 6-phosphate <-> D-Tagatose 1,6-biphosphate + ADP in the cytosol. ATP:D-tagatose-6-phosphate 1-phosphotransferase (EC 2.7.1.11, 2.7.1.144, 2.7.1.56), encoded by peg_274.
- UDP-glucose <-> UDP-galactose in the cytosol. UDPglucose 4-epimerase (EC 5.1.3.2), encoded by peg_607.
Subsystem: Galactose metabolism

- kdo2-lipid a + ADP-L-glycero-D-manno-heptose <-> ADP + heptosyl-kdo2-lipidA in the cytosol. heptosyltransferase I (LPS core synthesis) (EC 2.4.-.-), encoded by INITIAL.
- ADP-L-glycero-D-manno-heptose + heptosyl-kdo2-lipidA <-> ADP + heptosyl-heptosyl-kdo2-lipidA in the cytosol. heptosyltransferase II (LPS core synthesis) (EC 2.-.-.-), encoded by peg_2140.
Subsystem: Lipid A-core biosynthesis (E. coli K-12)

- H2O + 4-Nitrophenyl phosphate -> PNP + Phosphate + H+ in the cytosol. 4-Nitrophenyl phosphate phosphohydrolase (EC 3.1.3.1, 3.1.3.2, 3.1.3.41), encoded by peg_654.
Subsystem: Aminobenzoate degradation

- Ubiquinone-8 + L-Malate <-> Oxaloacetate + Ubiquinol-8 in the cytosol. Malate dehydrogenase (ubiquinone 8 as acceptor) (EC 1.1.5.4, 1.1.99.16), encoded by peg_939.
Subsystem: TCA cycle VII (acetate-producers)

- Isopentenyldiphosphate + Geranylgeranyl diphosphate -> PPi + pendp in the cytosol. GGTT (EC 2.5.1.81), encoded by peg_1387 or peg_658.
Subsystem: ophiobolin F biosynthesis

- Ubiquinone-8 + Glycerol-3-phosphate -> Glycerone-phosphate + Ubiquinol-8 in the cytosol. glycerol-3-phosphate dehydrogenase (ubiquinone-8) (EC 1.1.5.3, 1.1.99.5), encoded by peg_2252.
- 2-Demethylmenaquinone 8 + Glycerol-3-phosphate -> Glycerone-phosphate + 2-Demethylmenaquinol 8 in the cytosol. glycerol-3-phosphate dehydrogenase (demethylmenaquinone-8) (EC 1.1.5.3, 1.1.99.5), encoded by peg_2252.
Subsystem: glycerol-3-phosphate to cytochrome bo oxidase electron transfer

- S-Dihydroorotate + Ubiquinone-8 -> Orotate + Ubiquinol-8 in the cytosol. dihydoorotic acid dehydrogenase (quinone8) (EC 1.3.3.1, 1.3.5.2), encoded by peg_2555.
Subsystem: superpathway of histidine, purine, and pyrimidine biosynthesis

- L-Alanine <-> D-Alanine in the cytosol. L-Alanine racemase (EC 5.1.1.1), encoded by peg_849.
- ATP + 2 D-Alanine -> Phosphate + Ala-Ala + H+ + ADP in the cytosol. D-AlanineD-Alanine ligase (ADP-forming) (EC 6.3.2.4), encoded by peg_796.
Subsystem: D-Alanine metabolism

- ATP + Glycerol <-> ADP + Glycerol-3-phosphate in the cytosol. ATP:glycerol 3-phosphotransferase (EC 2.7.1.30), encoded by peg_2254.
Subsystem: Glycerolipid metabolism

- D-glucose-6-phosphate + NADP <-> H+ + NADPH + 6-phospho-D-glucono-1-5-lactone in the cytosol. D-Glucose-6-phosphate:NADP+ 1-oxoreductase (EC 1.1.1.363, 1.1.1.49), encoded by peg_1062.
Subsystem: pentose phosphate pathway (oxidative branch) I

- 3-phosphoadenylylsulfate + trdrd -> trdox + Sulfite + Adenosine 3-5-bisphosphate in the cytosol. adenosine 3',5'-bisphosphate,sulfite:oxidized-thioredoxin oxidoreductase (EC 1.8.4.8), encoded by peg_1493.
- 4 H+ + 3 NADPH + Sulfite -> 3 H2O + H2S + 3 NADP in the cytosol. hydrogen-sulfide:NADP+ oxidoreductase (EC 1.8.1.2, 1.8.2.2), encoded by peg_1495 and peg_1494.
Subsystem: Sulfur metabolism

- Glucose-1-phosphate + UTP <-> PPi + UDP-glucose in the cytosol. UTP:alpha-D-glucose-1-phosphate uridylyltransferase (EC 2.7.7.9), encoded by peg_2418.
Subsystem: Pentose and glucuronate interconversions

- Succinate + Ubiquinone-8 <-> Fumarate + Ubiquinol-8 in the cytosol. succinate dehydrogenase (irreversible) (EC 1.3.5.1, 1.3.99.1), encoded by peg_1069 and peg_1068 and peg_1067 and peg_1070.
Subsystem: aerobic respiration I (cytochrome c)

- strcoa + Glycerol-3-phosphate -> 1-octadecanoyl-sn-glycerol 3-phosphate + CoA in the cytosol. stearoyl-glycerol-3-phosphate O-acyltransferase (EC 2.3.1.15), encoded by peg_1028.
Subsystem: superpathway of phospholipid biosynthesis I (bacteria)

- H2O + CELB <-> 2 beta-D-Glucose in the cytosol. beta-D-Glucoside glucohydrolase (EC 3.2.1.21), encoded by peg_436.
- H2O + CELB <-> 2 D-Glucose in the cytosol. 1,4-beta-D-Glucan glucohydrolase (EC 3.2.1.21, 3.2.1.74), encoded by peg_436.
Subsystem: Starch and sucrose metabolism

- D-Arabinose5-phosphate <-> D-Ribulose5-phosphate in the cytosol. D-Arabinose-5-phosphate ketol-isomerase (EC 5.3.1.13), encoded by peg_1409.
Subsystem: superpathway of (Kdo)2-lipid A biosynthesis

- GTP + H2O -> H+ + 7,8-Dihydroneopterin 3'-triphosphate + Formate in the cytosol. GTP 7,8-8,9-dihydrolase (EC 3.5.4.16), encoded by peg_1972 or peg_2082.
Subsystem: superpathway of chorismate metabolism

- Succinate + FAD <-> Fumarate + FADH2 in the cytosol. Succinate:(acceptor) oxidoreductase (EC 1.3.99.1), encoded by peg_1069 and peg_1068 and peg_1067 and peg_1070.
Subsystem: Carbon fixation pathways in prokaryotes

- L-Phenylalanine + 2-Oxoglutarate <-> Phenylpyruvate + L-Glutamate in the cytosol. L-Phenylalanine:2-oxoglutarate aminotransferase (EC 2.6.1.1, 2.6.1.5, 2.6.1.57), encoded by peg_2204.
Subsystem: Phenylalanine metabolism

- Sedoheptulose7-phosphate + ATP <-> Sedoheptulose 1,7-bisphosphate + ADP in the cytosol. ATP:Sedoheptulose 7-phosphate 1-phosphotransferase (EC 2.7.1.11), encoded by peg_274.
Subsystem: sedoheptulose bisphosphate bypass

- Phosphate [cytosol] + ADP [cytosol] + 4 H+ [extracellular space] <-> H2O [cytosol] + ATP [cytosol] + 3 H+ [cytosol]. ATP synthase (four protons for one ATP) (EC 3.6.3.14, 7.1.2.2), encoded by peg_1143 and peg_1142 and peg_1141 and peg_1140 and peg_1146 and peg_1145 and peg_1144 and peg_1139.
Subsystem: ATP biosynthesis

- PPi + H2O -> 2 Phosphate + 2 H+ in the cytosol. Pyrophosphate phosphohydrolase (EC 3.6.1.1), encoded by peg_2157.
Subsystem: (aminomethyl)phosphonate degradation

- L-2-Amino-acetoacetate + H+ -> CO2 + Aminoacetone in the cytosol. L-2-amino-3-oxobutanoate decarboxylation (spontaneous), spontaneous (no gene).
Subsystem: aminopropanol phosphate biosynthesis II

- Glycerol [cytosol] <-> Glycerol [extracellular space]. glycerol transport in/out via diffusion reversible, encoded by peg_2253.
Subsystem: glycerol degradation I

- D-Glucose [extracellular space] + H+ [extracellular space] <-> D-Glucose [cytosol] + H+ [cytosol]. D-glucose transport in via proton symport, encoded by peg_1605.
Subsystem: 1,3-propanediol biosynthesis (engineered)

- NAD + 3MOP + CoA <-> CO2 + NADH + 2-Methylbutyryl-CoA in the cytosol. (S)-3-methyl-2-oxopentanoate:NAD+ 2-oxidoreductase (EC 1.2.1.-, 1.2.1.25), encoded by GAP.
Subsystem: L-isoleucine degradation I